Organism: Saccharomyces cerevisiae S288C
Source: YMDB

## Proteins
Probable 1-acyl-sn-glycerol-3-phosphate acyltransferase (SLC1, YDL052C, P33333); Glycerol-3-phosphate O-acyltransferase 1 (GPT1, YBL011W, P32784); Glycerol-3-phosphate O-acyltransferase 2 (GPT2, YKR067W, P36148); Lysophospholipid acyltransferase (ALE1, YOR175C, Q08548); CDP-diacylglycerol--glycerol-3-phosphate 3-phosphatidyltransferase (PGS1, YCL004W, P25578); Phosphatidate cytidylyltransferase (CDS1, YBR029C, P38221); Cardiolipin synthase (CRD1, YDL142C, Q07560); Lipase 5 (TGL5, YOR081C, Q12043); Lipase 4 (TGL4, YKR089C, P36165); Phosphatidylglycerophosphatase GEP4, mitochondrial (GEP4, YHR100C, P38812); Taz1p (N1NWI7); Cld1p (N1P9W4); Mitochondrial distribution and morphology protein 35 (MDM35, YKL053C-A, O60200); Mitochondrial distribution and morphology protein 10 (MDM10, YAL010C, P18409); Maintenance of mitochondrial morphology protein 1 (MMM1, YLL006W, P41800); Mitochondrial distribution and morphology protein 34 (MDM34, YGL219C, P53083); Phosphatidate cytidylyltransferase, mitochondrial (TAM41, YGR046W, P53230); Protein UPS1, mitochondrial (UPS1, YLR193C, Q05776); Lysophosphatidic acid:oleoyl-CoA acyltransferase 1 (LOA1, YPR139C, Q06508); Mitochondrial distribution and morphology protein 12 (MDM12, YOL009C, Q92328)

## Metabolites
Coenzyme A; Glycerol 3-phosphate; Pyrophosphate; LPA(16:0/0:0); Cytidine triphosphate; Palmityl-CoA; Dihydroxyacetone phosphate; Cytidine monophosphate; NADPH; NADP; hexadec-2-enoyl-CoA; palmitoyl-CoA; hydron; water; phosphate; PA(16:0/16:1(9Z)); CL(15:1(11Z)/15:1(9Z)/18:1(9Z)/22:0); 1-MLCL(0:0/16:0/16:0/16:0); 2-MLCL(16:0/16:0/16:0/0:0); CDP-DG(15:1(11Z)/15:1(9Z)); CDP-DG(18:1(9Z)/22:0); PA(15:1(11Z)/15:1(9Z)); PGP(15:1(11Z)/15:1(9Z)); PG(15:1(11Z)/15:1(9Z)); Glycerone phosphate

## Reactions of these enzymes among the pathway's metabolites
1. PA(15:1(11Z)/15:1(9Z)) + Hydrogen Ion + Cytidine triphosphate => Pyrophosphate + CDP-DG(15:1(11Z)/15:1(9Z)); enzyme: Phosphatidate cytidylyltransferase (CDS1), Phosphatidate cytidylyltransferase, mitochondrial (TAM41)
2. CDP-DG(15:1(11Z)/15:1(9Z)) + Glycerol 3-phosphate => PGP(15:1(11Z)/15:1(9Z)) + Hydrogen Ion + Cytidine monophosphate; enzyme: CDP-diacylglycerol--glycerol-3-phosphate 3-phosphatidyltransferase (PGS1)
3. PGP(15:1(11Z)/15:1(9Z)) + Water => Phosphate + PG(15:1(11Z)/15:1(9Z)); enzyme: Phosphatidylglycerophosphatase GEP4, mitochondrial (GEP4)
4. PG(15:1(11Z)/15:1(9Z)) + CDP-DG(18:1(9Z)/22:0) => Cytidine monophosphate + Hydrogen Ion + CL(15:1(11Z)/15:1(9Z)/18:1(9Z)/22:0); enzyme: Cardiolipin synthase (CRD1)
5. CL(15:1(11Z)/15:1(9Z)/18:1(9Z)/22:0) => 1-MLCL(0:0/16:0/16:0/16:0); enzyme: Cld1p (N1P9W4)
6. 2-MLCL(16:0/16:0/16:0/0:0) => CL(15:1(11Z)/15:1(9Z)/18:1(9Z)/22:0); enzyme: Taz1p (N1NWI7)

Pathway: Cardiolipin Biosynthesis CL(15:1(11Z)/15:1(9Z)/18:1(9Z)/22:0) (PW012002)